# Folate biosynthesis - Vibrio cholerae O27 10432-62
KEGG pathway vcz00790
Organism: Vibrio cholerae O27 10432-62 (Prokaryotes > Bacteria > other Gammaproteobacteria > Vibrio)
Derived from the reference map by orthology, which does not show that the pathway is active here.
Class: Metabolism > Metabolism of cofactors and vitamins

PreQ1 biosynthesis, GTP => 7-Aminomethyl-7-deazaguanine (module M00988, complete in this genome)
1) GTP => Formamidopyrimidine nucleoside triphosphate. GTP + H2O <=> Formamidopyrimidine nucleoside triphosphate (R00428, EC 3.5.4.16). Catalysed by GTP cyclohydrolase IA: folE (VAB027_550).
2) Formamidopyrimidine nucleoside triphosphate => 2,5-Diaminopyrimidine nucleoside triphosphate. Formamidopyrimidine nucleoside triphosphate + H2O <=> 2,5-Diaminopyrimidine nucleoside triphosphate + Formate (R05046, EC 3.5.4.16). Catalysed by GTP cyclohydrolase IA: folE.
3) 2,5-Diaminopyrimidine nucleoside triphosphate <=> 2,5-Diamino-6-(5'-triphosphoryl-3',4'-trihydroxy-2'-oxopentyl)-amino-4-oxopyrimidine (R05048, EC 3.5.4.16). Catalysed by GTP cyclohydrolase IA: folE.
4) 2,5-Diamino-6-(5'-triphosphoryl-3',4'-trihydroxy-2'-oxopentyl)-amino-4-oxopyrimidine => 7,8-Dihydroneopterin 3'-triphosphate. 7,8-Dihydroneopterin 3'-triphosphate + H2O <=> 2,5-Diamino-6-(5'-triphosphoryl-3',4'-trihydroxy-2'-oxopentyl)-amino-4-oxopyrimidine (R04639, EC 3.5.4.16). Catalysed by GTP cyclohydrolase IA: folE.
5) 7,8-Dihydroneopterin 3'-triphosphate => 6-Carboxy-5,6,7,8-tetrahydropterin. 7,8-Dihydroneopterin 3'-triphosphate + H2O <=> 6-Carboxy-5,6,7,8-tetrahydropterin + Acetaldehyde + Triphosphate (R09959, EC 4.1.2.50). Catalysed by 6-pyruvoyltetrahydropterin/6-carboxytetrahydropterin synthase: queD (VAB027_1975).
6) 6-Carboxy-5,6,7,8-tetrahydropterin => 7-Carboxy-7-carbaguanine. 6-Carboxy-5,6,7,8-tetrahydropterin <=> 7-Carboxy-7-carbaguanine + Ammonia (R10002, EC 4.3.99.3). Catalysed by 7-carboxy-7-deazaguanine synthase: VAB027_2041.
7) 7-Carboxy-7-carbaguanine => 7-Cyano-7-carbaguanine. 2 ATP + Ammonia + 7-Carboxy-7-carbaguanine <=> 2 AMP + 2 Diphosphate + 7-Cyano-7-carbaguanine (R09978, EC 6.3.4.20). Catalysed by 7-cyano-7-deazaguanine synthase: queC (VAB027_2043).
8) 7-Cyano-7-carbaguanine => 7-Aminomethyl-7-carbaguanine. 7-Aminomethyl-7-carbaguanine + 2 NADP+ <=> 7-Cyano-7-carbaguanine + 2 NADPH + 2 H+ (R07605, EC 1.7.1.13). Catalysed by 7-cyano-7-deazaguanine reductase: queF (VAB027_1538).

Molybdenum cofactor biosynthesis, GTP => molybdenum cofactor (module M00880, complete in this genome)
1) GTP => (8S)-3',8-Cyclo-7,8-dihydroguanosine 5'-triphosphate. GTP + S-Adenosyl-L-methionine + Reduced acceptor <=> (8S)-3',8-Cyclo-7,8-dihydroguanosine 5'-triphosphate + 5'-Deoxyadenosine + L-Methionine + Acceptor (R09394, EC 4.1.99.22). Catalysed by GTP 3',8-cyclase: moaA (VAB027_1707).
2) (8S)-3',8-Cyclo-7,8-dihydroguanosine 5'-triphosphate => Precursor Z. (8S)-3',8-Cyclo-7,8-dihydroguanosine 5'-triphosphate + H2O <=> Precursor Z + Diphosphate (R11372, EC 4.6.1.17). Catalysed by cyclic pyranopterin monophosphate synthase: moaC (VAB027_1709).
3) Precursor Z => Molybdopterin. Precursor Z + 2 Thiocarboxy-[sulfur-carrier protein] <=> Molybdopterin + 2 Sulfur-carrier protein (R09395, EC 2.8.1.12). Catalysed by molybdopterin synthase catalytic subunit: VAB027_1711.
4) Molybdopterin => Adenylated molybdopterin. ATP + Molybdopterin <=> Diphosphate + Adenylated molybdopterin (R09726, EC 2.7.7.75). Catalysed by molybdopterin adenylyltransferase: moaB (VAB027_1708).
5) Adenylated molybdopterin => Molybdoenzyme molybdenum cofactor. Adenylated molybdopterin + Molybdate <=> Molybdoenzyme molybdenum cofactor + AMP + H2O (R09735, EC 2.10.1.1). Catalysed by molybdopterin molybdotransferase: VAB027_549, mobB (VAB027_2173).

Tetrahydrofolate biosynthesis, GTP => THF (module M00126, partly present)
1) GTP => Formamidopyrimidine nucleoside triphosphate. Reaction R00428 (folE), as in step 1 of module M00988.
2) Formamidopyrimidine nucleoside triphosphate => 2,5-Diaminopyrimidine nucleoside triphosphate. Reaction R05046 (folE), as in step 2 of module M00988.
3) 2,5-Diaminopyrimidine nucleoside triphosphate => 2,5-Diamino-6-(5'-triphosphoryl-3',4'-trihydroxy-2'-oxopentyl)-amino-4-oxopyrimidine. Reaction R05048 (folE), as in step 3 of module M00988.
4) 2,5-Diamino-6-(5'-triphosphoryl-3',4'-trihydroxy-2'-oxopentyl)-amino-4-oxopyrimidine => 7,8-Dihydroneopterin 3'-triphosphate. Reaction R04639 (folE), as in step 4 of module M00988.
5) 7,8-Dihydroneopterin 3'-triphosphate => Dihydroneopterin phosphate. Reaction R04638. No gene is listed for this step.
6) Dihydroneopterin phosphate => 7,8-Dihydroneopterin. Reaction R04621. No gene is listed for this step.
7) 7,8-Dihydroneopterin => 6-(Hydroxymethyl)-7,8-dihydropterin. 7,8-Dihydroneopterin <=> Glycolaldehyde + 6-(Hydroxymethyl)-7,8-dihydropterin (R03504, EC 4.1.2.25). Catalysed by 7,8-dihydroneopterin aldolase/epimerase/oxygenase: folB (VAB027_3325).
8) 6-(Hydroxymethyl)-7,8-dihydropterin => 6-Hydroxymethyl-7,8-dihydropterin diphosphate. ATP + 6-(Hydroxymethyl)-7,8-dihydropterin <=> AMP + 6-Hydroxymethyl-7,8-dihydropterin diphosphate (R03503, EC 2.7.6.3). Catalysed by 2-amino-4-hydroxy-6-hydroxymethyldihydropteridine diphosphokinase: folK (VAB027_3253), folK (VAB027_3324).
9) From the product of step 7: 6-(Hydroxymethyl)-7,8-dihydropterin => Dihydropteroate. 6-(Hydroxymethyl)-7,8-dihydropterin + 4-Aminobenzoate <=> Dihydropteroate + H2O (R03066, EC 2.5.1.15). Catalysed by dihydropteroate synthase: folP (VAB027_3211).
10) From the product of step 8: 6-Hydroxymethyl-7,8-dihydropterin diphosphate => Dihydropteroate. 6-Hydroxymethyl-7,8-dihydropterin diphosphate + 4-Aminobenzoate <=> Diphosphate + Dihydropteroate (R03067, EC 2.5.1.15). Catalysed by dihydropteroate synthase: folP.
11) Dihydropteroate => Dihydrofolate. ATP + Dihydropteroate + L-Glutamate <=> ADP + Orthophosphate + Dihydrofolate (R02237, EC 6.3.2.12, 6.3.2.17). Catalysed by dihydrofolate synthase / folylpolyglutamate synthase: folC (VAB027_1686).
12) Dihydrofolate <=> Tetrahydrofolate. Tetrahydrofolate + NAD+ <=> Dihydrofolate + NADH + H+ (R00936, EC 1.5.1.3). Catalysed by dihydrofolate reductase: VAB027_3391. Alternatively: Tetrahydrofolate + NADP+ <=> Dihydrofolate + NADPH + H+ (R00939, EC 1.5.1.3). Catalysed by dihydrofolate reductase: VAB027_3391.

Further reactions
- GTP => 2,5-Diamino-6-(5-phospho-D-ribosylamino)pyrimidin-4(3H)-one. GTP + 4 H2O <=> Formate + 2,5-Diamino-6-(5-phospho-D-ribosylamino)pyrimidin-4(3H)-one + 2 Orthophosphate (R00425, EC 3.5.4.25). Catalysed by GTP cyclohydrolase II: VAB027_1939; 3,4-dihydroxy 2-butanone 4-phosphate synthase / GTP cyclohydrolase II: ribB (VAB027_2909).
- 7,8-Dihydroneopterin 3'-triphosphate => 6-Pyruvoyltetrahydropterin. 7,8-Dihydroneopterin 3'-triphosphate <=> 6-Pyruvoyltetrahydropterin + Triphosphate (R04286, EC 4.2.3.12). Catalysed by 6-pyruvoyltetrahydropterin/6-carboxytetrahydropterin synthase: queD.
- 7,8-Dihydroneopterin => 7,8-Dihydroxanthopterin. 7,8-Dihydroneopterin + Oxygen <=> 7,8-Dihydroxanthopterin + Formate + Glycolaldehyde (R11037, EC 1.13.11.81). Catalysed by 7,8-dihydroneopterin aldolase/epimerase/oxygenase: folB.
- 7,8-Dihydroneopterin <=> 7,8-Dihydromonapterin (R11073, EC 5.1.99.8). Catalysed by 7,8-dihydroneopterin aldolase/epimerase/oxygenase: folB.
- Dihydrofolate <=> Folate. Dihydrofolate + NAD+ <=> Folate + NADH + H+ (R02235, EC 1.5.1.3). Catalysed by dihydrofolate reductase: VAB027_3391.
- Folate => Tetrahydrofolate. Tetrahydrofolate + 2 NAD+ <=> Folate + 2 NADH + 2 H+ (R00937, EC 1.5.1.3). Catalysed by dihydrofolate reductase: VAB027_3391.
- Tetrahydrofolate <=> THF-L-glutamate. ATP + Tetrahydrofolate + L-Glutamate <=> ADP + Orthophosphate + THF-L-glutamate (R00942, EC 6.3.2.17). Catalysed by dihydrofolate synthase / folylpolyglutamate synthase: folC.
- Folate => Tetrahydrofolate. Tetrahydrofolate + 2 NADP+ <=> Folate + 2 NADPH + 2 H+ (R00940, EC 1.5.1.3). Catalysed by dihydrofolate reductase: VAB027_3391.
- Dihydrofolate <=> Folate. Dihydrofolate + NADP+ <=> Folate + NADPH + H+ (R02236, EC 1.5.1.3). Catalysed by dihydrofolate reductase: VAB027_3391.
- Tetrahydrobiopterin => 4a-Hydroxytetrahydrobiopterin. L-Phenylalanine + Tetrahydrobiopterin + Oxygen <=> L-Tyrosine + 4a-Hydroxytetrahydrobiopterin (R07211, EC 1.14.16.1). Catalysed by phenylalanine-4-hydroxylase: phhA (VAB027_358).
- 4a-Hydroxytetrahydrobiopterin => Dihydrobiopterin. 4a-Hydroxytetrahydrobiopterin <=> Dihydrobiopterin + H2O (R04734, EC 4.2.1.96). Catalysed by 4a-hydroxytetrahydrobiopterin dehydratase: VAB027_359.
- 7,8-Dihydrobiopterin => Tetrahydrobiopterin. Tetrahydrobiopterin + NADP+ <=> 7,8-Dihydrobiopterin + NADPH + H+ (R11765, EC 1.5.1.3). Catalysed by dihydrofolate reductase: VAB027_3391.
- Molybdoenzyme molybdenum cofactor => Guanylyl molybdenum cofactor. Molybdoenzyme molybdenum cofactor + GTP <=> Guanylyl molybdenum cofactor + Diphosphate (R11581, EC 2.7.7.77). Catalysed by molybdenum cofactor guanylyltransferase: mobA (VAB027_2172).
- Chorismate => 4-Amino-4-deoxychorismate. Chorismate + L-Glutamine <=> 4-Amino-4-deoxychorismate + L-Glutamate (R01716, EC 2.6.1.85). Catalysed by para-aminobenzoate synthetase component II: VAB027_271; para-aminobenzoate synthetase component I: pabB (VAB027_1979).
- 4-Amino-4-deoxychorismate => 4-Aminobenzoate. 4-Amino-4-deoxychorismate <=> 4-Aminobenzoate + Pyruvate (R05553, EC 4.1.3.38). Catalysed by 4-amino-4-deoxychorismate lyase: pabC (VAB027_2655).
- THF-polyglutamate <=> THF-polyglutamate. ATP + THF-polyglutamate(n) + L-Glutamate <=> ADP + Orthophosphate + THF-polyglutamate(n+1) (R04241, EC 6.3.2.17). Catalysed by dihydrofolate synthase / folylpolyglutamate synthase: folC.

Modules complete in this genome
- Molybdenum cofactor biosynthesis, GTP => molybdenum cofactor (M00880)
- PreQ1 biosynthesis, GTP => 7-Aminomethyl-7-deazaguanine (M00988)
